Pathway: Carbon fixation pathways in prokaryotes - Klebsiella pneumoniae subsp. pneumoniae MGH 78578 (serotype K52)
KEGG pathway kpn00720
Organism: Klebsiella pneumoniae subsp. pneumoniae MGH 78578 (serotype K52) (Prokaryotes > Bacteria > Enterobacteria > Klebsiella)
Genes are placed on KEGG's reference pathway by orthology. The organism may not use every step.
Class: Metabolism > Energy metabolism

## Phosphate acetyltransferase-acetate kinase pathway, acetyl-CoA => acetate (module M00579, complete in this genome)
1. Acetyl-CoA <=> Acetyl phosphate. Acetyl-CoA + Orthophosphate <=> CoA + Acetyl phosphate (R00230, EC 2.3.1.8). Catalysed by phosphate acetyltransferase: pta (KPN_02688).
2. Acetyl phosphate <=> Acetate. ATP + Acetate <=> ADP + Acetyl phosphate (R00315, EC 2.7.2.1). Catalysed by acetate kinase: ackA (KPN_02687).

## Reductive citrate cycle (Arnon-Buchanan cycle) (module M00173, partly present)
1. Acetyl-CoA => Pyruvate. 2 Reduced ferredoxin + Acetyl-CoA + CO2 + 2 H+ <=> 2 Oxidized ferredoxin + Pyruvate + CoA (R01196, EC 1.2.7.1). Catalysed by pyruvate-ferredoxin/flavodoxin oxidoreductase: ydbK (KPN_01446). Alternatively: Pyruvate + CoA + Oxidized flavodoxin <=> Acetyl-CoA + CO2 + Reduced flavodoxin (R10866, EC 1.2.8.1). Catalysed by pyruvate-ferredoxin/flavodoxin oxidoreductase: ydbK.
2. Pyruvate => Phosphoenolpyruvate. ATP + Pyruvate + H2O <=> AMP + Phosphoenolpyruvate + Orthophosphate (R00199, EC 2.7.9.2). Catalysed by pyruvate, water dikinase: ppsA (KPN_02160).
3. Phosphoenolpyruvate => Oxaloacetate. Orthophosphate + Oxaloacetate <=> H2O + Phosphoenolpyruvate + CO2 (R00345, EC 4.1.1.31). Catalysed by phosphoenolpyruvate carboxylase: ppc (KPN_04245).
4. Oxaloacetate => (S)-Malate. (S)-Malate + NAD+ <=> Oxaloacetate + NADH + H+ (R00342, EC 1.1.1.37). Catalysed by malate dehydrogenase: mdh (KPN_03644).
5. (S)-Malate <=> Fumarate. (S)-Malate <=> Fumarate + H2O (R01082, EC 4.2.1.2). Catalysed by fumarate hydratase D: ydhZ (KPN_02132); fumarate hydratase, class I: fumA (KPN_01516), fumB (KPN_01546); fumarate hydratase subunit alpha: KPN_00761; fumarate hydratase, class II: fumC (KPN_01517).
6. Fumarate <=> Succinate. Quinone + Succinate <=> Hydroquinone + Fumarate (R02164, EC 1.3.5.1). Catalysed by succinate dehydrogenase flavoprotein subunit: sdhA (KPN_00730); succinate dehydrogenase iron-sulfur subunit: sdhB (KPN_00731); succinate dehydrogenase cytochrome b subunit: sdhC (KPN_00728); succinate dehydrogenase membrane anchor subunit: sdhD (KPN_00729); succinate dehydrogenase flavoprotein subunit: frdA (KPN_04553); succinate dehydrogenase iron-sulfur subunit: frdB (KPN_04552); succinate dehydrogenase subunit C: frdC (KPN_04551); succinate dehydrogenase subunit D: frdD (KPN_04550). Alternatively: Succinate + NAD+ <=> Fumarate + NADH + H+ (R00402, EC 1.3.1.6). Catalysed by fumarate reductase (NADH): KPN_01548.
7. Succinate => Succinyl-CoA. ATP + Succinate + CoA <=> ADP + Orthophosphate + Succinyl-CoA (R00405, EC 6.2.1.5). Catalysed by succinyl-CoA synthetase alpha subunit: sucD (KPN_00735); succinyl-CoA synthetase beta subunit: sucC (KPN_00734).
8. Succinyl-CoA => 2-Oxoglutarate. Reaction R01197. No gene is listed for this step.
9. 2-Oxoglutarate => Isocitrate. Isocitrate + NADP+ <=> 2-Oxoglutarate + CO2 + NADPH + H+ (R00267, EC 1.1.1.42). Catalysed by isocitrate dehydrogenase: icdA (KPN_01144).
10. Isocitrate => cis-Aconitate. Isocitrate <=> cis-Aconitate + H2O (R01900, EC 4.2.1.3). Catalysed by aconitate hydratase 2 / 2-methylisocitrate dehydratase: acnB (KPN_00124); aconitate hydratase A / 2-methylisocitrate dehydratase: acnA (KPN_01272).
11. cis-Aconitate => Citrate. Citrate <=> cis-Aconitate + H2O (R01325, EC 4.2.1.3). Catalysed by aconitate hydratase 2 / 2-methylisocitrate dehydratase: acnB; aconitate hydratase A / 2-methylisocitrate dehydratase: acnA.
12. Citrate => (3S)-Citryl-CoA. Reaction R01322. No gene is listed for this step.
13. (3S)-Citryl-CoA => Oxaloacetate + Acetyl-CoA. Reaction R00354. No gene is listed for this step.

## Further reactions
Acetyl-CoA => Malonyl-CoA. ATP + Acetyl-CoA + HCO3- <=> ADP + Orthophosphate + Malonyl-CoA (R00742, EC 6.4.1.2). Catalysed by acetyl-CoA carboxylase, biotin carboxylase subunit: accC (KPN_03665); acetyl-CoA carboxylase carboxyl transferase subunit alpha: accA (KPN_00198); acetyl-CoA carboxylase carboxyl transferase subunit beta: accD (KPN_02706); acetyl-CoA carboxylase biotin carboxyl carrier protein: accB (KPN_03664).
Acetoacetyl-CoA => Acetyl-CoA. 2 Acetyl-CoA <=> CoA + Acetoacetyl-CoA (R00238, EC 2.3.1.9). Catalysed by acetyl-CoA C-acetyltransferase: KPN_01693, KPN_02055, yqeF (KPN_03268).
CO2 => Formate. CO2 + Hydrogen <=> Formate (R12754, EC 1.17.98.5). Catalysed by formate dehydrogenase (hydrogenase) / hydrogen-dependent carbon dioxide reductase: KPN_02090, fdhF (KPN_04482).
10-Formyltetrahydrofolate => 5,10-Methenyltetrahydrofolate. 5,10-Methenyltetrahydrofolate + H2O <=> 10-Formyltetrahydrofolate + H+ (R01655, EC 3.5.4.9). Catalysed by methylenetetrahydrofolate dehydrogenase (NADP+) / methenyltetrahydrofolate cyclohydrolase: folD (KPN_00484).
5,10-Methenyltetrahydrofolate => 5,10-Methylenetetrahydrofolate. 5,10-Methylenetetrahydrofolate + NADP+ <=> 5,10-Methenyltetrahydrofolate + NADPH (R01220, EC 1.5.1.5). Catalysed by methylenetetrahydrofolate dehydrogenase (NADP+) / methenyltetrahydrofolate cyclohydrolase: folD.
5,10-Methylenetetrahydrofolate => 5-Methyltetrahydrofolate. 5-Methyltetrahydrofolate + NAD+ <=> 5,10-Methylenetetrahydrofolate + NADH + H+ (R07168, EC 1.5.1.54). Catalysed by methylenetetrahydrofolate reductase (NADH): metF (KPN_04239).
Acetate => Acetyl-CoA. ATP + Acetate + CoA <=> AMP + Diphosphate + Acetyl-CoA (R00235, EC 6.2.1.1). Catalysed by acetyl-CoA synthetase: acs (KPN_04478).

## Modules complete in this genome
Phosphate acetyltransferase-acetate kinase pathway, acetyl-CoA => acetate (M00579)
